Cardiolipin Biosynthesis CL(16:1(9Z)/22:5(4Z,7Z,10Z,13Z,16Z)/18:2(9Z,12Z)/22:5(4Z,7Z,10Z,13Z,16Z)) (SMP0093292, PW094313)

Organism: Rattus norvegicus
Category: Metabolic

Description
Cardiolipin (CL) is an important component of the inner mitochondrial membrane where it constitutes about 20% of the total lipid composition. It is essential for the optimal function of numerous enzymes that are involved in mitochondrial energy metabolism (Wikipedia). Cardiolipin biosynthesis occurs mainly in the mitochondria, but there also exists an alternative synthesis route for CDP-diacylglycerol that takes place in the endoplasmic reticulum. This second route may supplement this pathway. All membrane-localized enzymes are coloured dark green in the image. First, dihydroxyacetone phosphate (or glycerone phosphate) from glycolysis is used by the cytosolic enzyme glycerol-3-phosphate dehydrogenase [NAD(+)] to synthesize sn-glycerol 3-phosphate. Second, the mitochondrial outer membrane enzyme glycerol-3-phosphate acyltransferase esterifies an acyl-group to the sn-1 position of sn-glycerol 3-phosphate to form 1-acyl-sn-glycerol 3-phosphate (lysophosphatidic acid or LPA). Third, the enzyme 1-acyl-sn-glycerol-3-phosphate acyltransferase converts LPA into phosphatidic acid (PA or 1,2-diacyl-sn-glycerol 3-phosphate) by esterifying an acyl-group to the sn-2 position of the glycerol backbone. PA is then transferred to the inner mitochondrial membrane to continue cardiolipin synthesis. Fourth, magnesium-dependent phosphatidate cytidylyltransferase catalyzes the conversion of PA into CDP-diacylglycerol. Fifth, CDP-diacylglycerol--glycerol-3-phosphate 3-phosphatidyltransferase synthesizes phosphatidylglycerophosphate (PGP). Sixth, phosphatidylglycerophosphatase and protein-tyrosine phosphatase dephosphorylates PGP to form phosphatidylglycerol (PG). Last, cardiolipin synthase catalyzes the synthesis of cardiolipin by transferring a phosphatidyl group from a second CDP-diacylglycerol to PG. It requires a divalent metal cation cofactor.

Reactions and transport
1. NADH + Dihydroxyacetone phosphate + Hydrogen Ion => NAD + Glycerol 3-phosphate; catalysed by Glycerol-3-phosphate dehydrogenase [NAD(+)], cytoplasmic (Gpd1l)
2. Palmitoleyl-CoA + Glycerol 3-phosphate => Coenzyme A + LPA(16:1(9Z)/0:0); catalysed by Glycerol-3-phosphate acyltransferase 2, mitochondrial (Gpat2)
3. Osbondoyl-CoA + LPA(16:1(9Z)/0:0) => Coenzyme A + PA(16:1(9Z)/22:5(4Z,7Z,10Z,13Z,16Z)); catalysed by 1-acylglycerol-3-phosphate O-acyltransferase 1
4. Transport: PA(16:1(9Z)/22:5(4Z,7Z,10Z,13Z,16Z)) [Mitochondrial Outer Membrane] => PA(16:1(9Z)/22:5(4Z,7Z,10Z,13Z,16Z)) [Mitochondrial Inner Membrane]
5. PA(16:1(9Z)/22:5(4Z,7Z,10Z,13Z,16Z)) + Cytidine triphosphate => Pyrophosphate + CDP-DG(16:1(9Z)/22:5(4Z,7Z,10Z,13Z,16Z)); catalysed by Phosphatidate cytidylyltransferase (Cds2); EC 2.7.7.41
6. Glycerol 3-phosphate + CDP-DG(16:1(9Z)/22:5(4Z,7Z,10Z,13Z,16Z)) => Cytidine monophosphate + PGP(16:1(9Z)/22:5(4Z,7Z,10Z,13Z,16Z)); catalysed by CDP-diacylglycerol--glycerol-3-phosphate 3-phosphatidyltransferase (Pgs1); EC 2.7.8.5
7. PGP(16:1(9Z)/22:5(4Z,7Z,10Z,13Z,16Z)) + Water => PG(16:1(9Z)/22:5(4Z,7Z,10Z,13Z,16Z)) + Phosphate; catalysed by Phosphatidylglycerophosphatase and protein-tyrosine phosphatase 1 (Ptpmt1)
8. CDP-DG(18:2(9Z,12Z)/22:5(4Z,7Z,10Z,13Z,16Z)) + PG(16:1(9Z)/22:5(4Z,7Z,10Z,13Z,16Z)) => Cytidine monophosphate + CL(16:1(9Z)/22:5(4Z,7Z,10Z,13Z,16Z)/18:2(9Z,12Z)/22:5(4Z,7Z,10Z,13Z,16Z)); catalysed by Cardiolipin synthase (CMP-forming) (Crls1)

Linked pathways
Glycolysis via Dihydroxyacetone phosphate

Proteins
Phosphatidate cytidylyltransferase (Cds2, G3V8W2); Phosphatidylglycerophosphatase and protein-tyrosine phosphatase 1 (Ptpmt1, G3V7B6); CDP-diacylglycerol--glycerol-3-phosphate 3-phosphatidyltransferase (Pgs1, D4A5W8); Cardiolipin synthase (CMP-forming) (Crls1, Q5U2V5); Glycerol-3-phosphate dehydrogenase [NAD(+)] (Gpd1l, D3ZAP9); Glycerol-3-phosphate acyltransferase 2, mitochondrial (Gpat2, D3ZI76); 1-acylglycerol-3-phosphate O-acyltransferase 1

Metabolites
CDP-DG(16:1(9Z)/22:5(4Z,7Z,10Z,13Z,16Z)); CDP-DG(18:2(9Z,12Z)/22:5(4Z,7Z,10Z,13Z,16Z)); CL(16:1(9Z)/22:5(4Z,7Z,10Z,13Z,16Z)/18:2(9Z,12Z)/22:5(4Z,7Z,10Z,13Z,16Z)); Coenzyme A; Cytidine monophosphate; Cytidine triphosphate; Dihydroxyacetone phosphate; Glycerol 3-phosphate; Hydrogen Ion; LPA(16:1(9Z)/0:0); NAD; NADH; Osbondoyl-CoA; PA(16:1(9Z)/22:5(4Z,7Z,10Z,13Z,16Z)); PG(16:1(9Z)/22:5(4Z,7Z,10Z,13Z,16Z)); PGP(16:1(9Z)/22:5(4Z,7Z,10Z,13Z,16Z)); Palmitoleyl-CoA; Phosphate; Pyrophosphate; Water